Path2Models BMID000000142758: Dioxin degradation
Organism: Streptococcus salivarius (strain 57.I)
2 reactions and 2 genes.
The model assigns no subsystems; reactions are grouped by the KEGG pathway of their KEGG reaction, so a group may be only a fragment of its pathway. Arrows are two-way because the pipeline did not curate directions.

1. acetaldehyde:NAD+ oxidoreductase (CoA-acetylating) (MNXR353_i), EC 1.2.1.10
   H(+) + NADH(2-) + acetyl-CoA(4-) <-> CoA + acetaldehyde + NAD(+)  (intracellular)
   Genes: Ssal_00122
   KEGG R00228

2. R03966 (MNXR59574_i), EC 5.3.2.-, 5.3.2.6
   (3E)-2-oxohex-3-enedioate <-> (3E)-2-oxohex-3-enedioate  (intracellular)
   Genes: Ssal_01187
   KEGG R03966

Genes: Ssal_01187, Ssal_00122